Pathway: Ribosome - Streptomyces sp. 11-1-2
KEGG pathway strq03010
Organism: Streptomyces sp. 11-1-2 (Prokaryotes > Bacteria > Actinomycetota > Streptomyces)
Genes are placed on KEGG's reference pathway by orthology. The organism may not use every step.
Only part of this genome's gene assignments is listed here.
Class: Genetic Information Processing > Translation

Genes
rplK (CGL27_27360): large subunit ribosomal protein L11 [K02867]
CGL27_27645: 50S ribosomal protein L13 [K02871]
rplU (CGL27_17575): large subunit ribosomal protein L21 [K02888]
rpmB (CGL27_06035): large subunit ribosomal protein L28 [K02902]
rpmB (CGL27_32820): large subunit ribosomal protein L28 [K02902]
rpmG (CGL27_06030): large subunit ribosomal protein L33 [K02913]
rpmG (CGL27_27315): large subunit ribosomal protein L33 [K02913]
CGL27_27565: 50S ribosomal protein L36 [K02919]
rpsR (CGL27_06015): small subunit ribosomal protein S18 [K02963]
rpsR (CGL27_24170): small subunit ribosomal protein S18 [K02963]
rpsB (CGL27_33060): small subunit ribosomal protein S2 [K02967]
CGL27_27580: 30S ribosomal protein S4 [K02986]
CGL27_38525: 30S ribosomal protein S4 [K02986]
rpsH (CGL27_27515): small subunit ribosomal protein S8 [K02994]
